Tryptophan metabolism in Lactobacillus paracasei UCD174
Subsystem of AGORA2 Lactobacillus paracasei UCD174, a genome-scale metabolic model of Lactobacillus paracasei UCD174, version 2.01. It holds 10 reactions and 11 genes.
Reactions are grouped by the subsystem they have in other AGORA2 strains.

reaction | equation | compartment | EC | gene rule | PMID
Acetyl Coenzyme A C-Acetyltransferase | 2 Acetyl-CoA ⇌ Acetoacetyl-CoA + CoA | cytoplasm | 2.3.1.9 | LCAUCD174_RS05435 or LCAUCD174_RS05435 or WP_003575992.1 | -
anthranilate synthase | chorismate + L-glutamine → anthranilate + L-glutamate + H+ + Pyruvate | cytoplasm | 4.1.3.27 | - | -
anthranilate phosphoribosyltransferase | anthranilate + 5-Phospho-alpha-D-ribose 1-diphosphate → Diphosphate + N-(5-Phospho-D-ribosyl)anthranilate | cytoplasm | 2.4.2.18 | 1051659.3.181_5.peg | -
phosphoribosylanthranilate isomerase | N-(5-Phospho-D-ribosyl)anthranilate ⇌ 1-(2-Carboxyphenylamino)-1-deoxy-D-ribulose 5-phosphate | cytoplasm | 5.3.1.24 | 1051659.3.179_6.peg | -
indole-3-glycerol-phosphate synthase | 1-(2-Carboxyphenylamino)-1-deoxy-D-ribulose 5-phosphate + H+ → C-(3-Indolyl)-glycerol 3-phosphate + CO2 + H2O | cytoplasm | 4.1.1.48 | 1051659.3.180_9.peg | -
tryptophan synthase (indoleglycerol phosphate) | C-(3-Indolyl)-glycerol 3-phosphate + L-serine → Glyceraldehyde 3-phosphate + H2O + L-tryptophan | cytoplasm | 4.2.1.20 | 1051659.3.177_10.peg or 1051659.3.178_11.peg | -
(1S,2R)-1-C-(indol-3-yl)glycerol 3-phosphate | C-(3-Indolyl)-glycerol 3-phosphate ⇌ Glyceraldehyde 3-phosphate + Indole | cytoplasm | 4.2.1.20 | LCAUCD174_RS13365 and LCAUCD174_RS13360 | -
tryptophan synthase (indole) | Indole + L-serine → H2O + L-tryptophan | cytoplasm | 4.2.1.122, 4.2.1.20 | LCAUCD174_RS13360 and LCAUCD174_RS13365 | -
5-(2-Formylethyl)-4,6-dihydroxypicolinate: NADP+ Oxidoreductase | 5-(beta-Formylethyl)-4,6-dihydroxypicolinate + H2O + NADP+ ⇌ 5-(beta-Carboxyethyl)-4,6-dihydroxypicolinate + 2 H+ + NADPH | cytoplasm | - | LCAUCD174_RS13270 or WP_003592635.1 | -
5-(2-Formylethyl)-4,6-dihydroxypicolinate: NAD+ Oxidoreductase | 5-(beta-Formylethyl)-4,6-dihydroxypicolinate + H2O + NAD+ ⇌ 5-(beta-Carboxyethyl)-4,6-dihydroxypicolinate + 2 H+ + NADH | cytoplasm | - | LCAUCD174_RS13270 or WP_003592635.1 | -